Water-water cycle in an organism or community that the file does not name (part 189 of 206)
Subsystem of Model Exported from COBRA Toolbox (emilpaulitz/PCM), a genome-scale metabolic model of an organism or community that the file does not name. It holds 4779 reactions and 70 genes.

4358. photosystem II (PSII_h_EXP_627), EC 1.10.3.9
   2 H2O, water [chloroplast] + 4 H+, proton [chloroplast] + 4 Photon [chloroplast] + 2 Plastoquinone-9 [chloroplast] + 0.00847227 prot_G00024 [chloroplast] + 0.00585607 prot_G00137 [chloroplast] + 0.00852701 prot_G00232 [chloroplast] + 0.0043989 prot_G00284 [chloroplast] + 0.00411388 prot_G00503 [chloroplast] + 0.00354605 prot_G00579 [chloroplast] + 0.00334461 prot_G00816 [chloroplast] + 0.00721216 prot_G01079 [chloroplast] + 0.0106338 prot_G01365 [chloroplast] + 0.0106965 prot_G01588 [chloroplast] + 0.0266649 prot_G01619 [chloroplast] + 0.0170967 prot_G01639 [chloroplast] + 0.0033811 prot_G01765 [chloroplast] + 0.0144323 prot_P56761 [chloroplast] + 0.00342562 prot_P56779 [chloroplast] + 0.00150243 prot_P56781 [chloroplast] + 0.0025454 prot_P56782 [chloroplast] + 0.00239724 prot_P56790 [chloroplast] + 0.00163125 prot_P60129 [chloroplast] + 0.00139477 prot_P61839 [chloroplast] + 0.00161446 prot_P62095 [chloroplast] + 0.00152104 prot_P62100 [chloroplast] + 0.00138054 prot_P62109 [chloroplast] + 0.00172321 prot_P62113 [chloroplast] -> O2, oxygen [chloroplast] + 4 H+, proton [thylakoidLumen] + 2 Plastoquinol-9 [chloroplast]
   Genes: ATTanz_1_CG10360 and ATTanz_1_CG10500 and ATTanz_1_CG10930 and ATTanz_1_CG11360 and ATTanz_1_1G15490 and ATTanz_1_1G42390 and ATTanz_1_1G59910 and ATTanz_1_1G70640 and ATTanz_1_2G14190 and ATTanz_1_2G29960 and ATTanz_1_3G30260 and ATTanz_1_4G28350 and ATTanz_1_5G66040 and AtCg00070 and AtCg00080 and AtCg00220 and AtCg00270 and AtCg00300 and AtCg00550 and AtCg00560 and AtCg00570 and AtCg00580 and AtCg00690 and AtCg00700

4359. photosystem II (PSII_h_EXP_628), EC 1.10.3.9
   2 H2O, water [chloroplast] + 4 H+, proton [chloroplast] + 4 Photon [chloroplast] + 2 Plastoquinone-9 [chloroplast] + 0.00847227 prot_G00024 [chloroplast] + 0.00585607 prot_G00137 [chloroplast] + 0.00852701 prot_G00232 [chloroplast] + 0.0043989 prot_G00284 [chloroplast] + 0.00411388 prot_G00503 [chloroplast] + 0.00354605 prot_G00579 [chloroplast] + 0.00334461 prot_G00816 [chloroplast] + 0.00721216 prot_G01079 [chloroplast] + 0.0106338 prot_G01365 [chloroplast] + 0.0118793 prot_G01589 [chloroplast] + 0.0266649 prot_G01698 [chloroplast] + 0.0170967 prot_G01717 [chloroplast] + 0.0033811 prot_G01740 [chloroplast] + 0.0144323 prot_P56761 [chloroplast] + 0.00342562 prot_P56779 [chloroplast] + 0.00150243 prot_P56781 [chloroplast] + 0.0025454 prot_P56782 [chloroplast] + 0.00239724 prot_P56790 [chloroplast] + 0.00163125 prot_P60129 [chloroplast] + 0.00139477 prot_P61839 [chloroplast] + 0.00161446 prot_P62095 [chloroplast] + 0.00152104 prot_P62100 [chloroplast] + 0.00138054 prot_P62109 [chloroplast] + 0.00172321 prot_P62113 [chloroplast] -> O2, oxygen [chloroplast] + 4 H+, proton [thylakoidLumen] + 2 Plastoquinol-9 [chloroplast]
   Genes: ATTanz_1_CG10300 and ATTanz_1_CG10540 and ATTanz_1_CG11150 and ATTanz_1_CG11160 and ATTanz_1_1G15490 and ATTanz_1_1G42390 and ATTanz_1_1G59910 and ATTanz_1_1G70640 and ATTanz_1_2G14190 and ATTanz_1_2G29960 and ATTanz_1_3G30260 and ATTanz_1_4G28350 and ATTanz_1_5G66040 and AtCg00070 and AtCg00080 and AtCg00220 and AtCg00270 and AtCg00300 and AtCg00550 and AtCg00560 and AtCg00570 and AtCg00580 and AtCg00690 and AtCg00700

4360. photosystem II (PSII_h_EXP_629), EC 1.10.3.9
   2 H2O, water [chloroplast] + 4 H+, proton [chloroplast] + 4 Photon [chloroplast] + 2 Plastoquinone-9 [chloroplast] + 0.00847227 prot_G00024 [chloroplast] + 0.00585607 prot_G00137 [chloroplast] + 0.00852701 prot_G00232 [chloroplast] + 0.0043989 prot_G00284 [chloroplast] + 0.00411388 prot_G00503 [chloroplast] + 0.00354605 prot_G00579 [chloroplast] + 0.00334461 prot_G00816 [chloroplast] + 0.00721216 prot_G01079 [chloroplast] + 0.0106338 prot_G01365 [chloroplast] + 0.0118793 prot_G01575 [chloroplast] + 0.0170967 prot_G01639 [chloroplast] + 0.0033811 prot_G01684 [chloroplast] + 0.0266649 prot_G01698 [chloroplast] + 0.0144323 prot_P56761 [chloroplast] + 0.00342562 prot_P56779 [chloroplast] + 0.00150243 prot_P56781 [chloroplast] + 0.0025454 prot_P56782 [chloroplast] + 0.00239724 prot_P56790 [chloroplast] + 0.00163125 prot_P60129 [chloroplast] + 0.00139477 prot_P61839 [chloroplast] + 0.00161446 prot_P62095 [chloroplast] + 0.00152104 prot_P62100 [chloroplast] + 0.00138054 prot_P62109 [chloroplast] + 0.00172321 prot_P62113 [chloroplast] -> O2, oxygen [chloroplast] + 4 H+, proton [thylakoidLumen] + 2 Plastoquinol-9 [chloroplast]
   Genes: ATTanz_1_CG10110 and ATTanz_1_CG10540 and ATTanz_1_CG10930 and ATTanz_1_CG11570 and ATTanz_1_1G15490 and ATTanz_1_1G42390 and ATTanz_1_1G59910 and ATTanz_1_1G70640 and ATTanz_1_2G14190 and ATTanz_1_2G29960 and ATTanz_1_3G30260 and ATTanz_1_4G28350 and ATTanz_1_5G66040 and AtCg00070 and AtCg00080 and AtCg00220 and AtCg00270 and AtCg00300 and AtCg00550 and AtCg00560 and AtCg00570 and AtCg00580 and AtCg00690 and AtCg00700

4361. photosystem II (PSII_h_EXP_63), EC 1.10.3.9
   2 H2O, water [chloroplast] + 4 H+, proton [chloroplast] + 4 Photon [chloroplast] + 2 Plastoquinone-9 [chloroplast] + 0.00847227 prot_G00024 [chloroplast] + 0.00585607 prot_G00137 [chloroplast] + 0.00852701 prot_G00232 [chloroplast] + 0.0043989 prot_G00284 [chloroplast] + 0.00411388 prot_G00503 [chloroplast] + 0.00354605 prot_G00579 [chloroplast] + 0.00334461 prot_G00816 [chloroplast] + 0.00721216 prot_G01079 [chloroplast] + 0.0106338 prot_G01365 [chloroplast] + 0.0266649 prot_G01698 [chloroplast] + 0.0170967 prot_G01717 [chloroplast] + 0.0118793 prot_G01761 [chloroplast] + 0.0033811 prot_G01765 [chloroplast] + 0.0144323 prot_P56761 [chloroplast] + 0.00342562 prot_P56779 [chloroplast] + 0.00150243 prot_P56781 [chloroplast] + 0.0025454 prot_P56782 [chloroplast] + 0.00239724 prot_P56790 [chloroplast] + 0.00163125 prot_P60129 [chloroplast] + 0.00139477 prot_P61839 [chloroplast] + 0.00161446 prot_P62095 [chloroplast] + 0.00152104 prot_P62100 [chloroplast] + 0.00138054 prot_P62109 [chloroplast] + 0.00172321 prot_P62113 [chloroplast] -> O2, oxygen [chloroplast] + 4 H+, proton [thylakoidLumen] + 2 Plastoquinol-9 [chloroplast]
   Genes: ATTanz_1_CG10540 and ATTanz_1_CG11150 and ATTanz_1_CG11360 and ATTanz_1_CG12230 and ATTanz_1_1G15490 and ATTanz_1_1G42390 and ATTanz_1_1G59910 and ATTanz_1_1G70640 and ATTanz_1_2G14190 and ATTanz_1_2G29960 and ATTanz_1_3G30260 and ATTanz_1_4G28350 and ATTanz_1_5G66040 and AtCg00070 and AtCg00080 and AtCg00220 and AtCg00270 and AtCg00300 and AtCg00550 and AtCg00560 and AtCg00570 and AtCg00580 and AtCg00690 and AtCg00700

4362. photosystem II (PSII_h_EXP_630), EC 1.10.3.9
   2 H2O, water [chloroplast] + 4 H+, proton [chloroplast] + 4 Photon [chloroplast] + 2 Plastoquinone-9 [chloroplast] + 0.00847227 prot_G00024 [chloroplast] + 0.00585607 prot_G00137 [chloroplast] + 0.00852701 prot_G00232 [chloroplast] + 0.0043989 prot_G00284 [chloroplast] + 0.00411388 prot_G00503 [chloroplast] + 0.00354605 prot_G00579 [chloroplast] + 0.00334461 prot_G00816 [chloroplast] + 0.00721216 prot_G01079 [chloroplast] + 0.0106338 prot_G01365 [chloroplast] + 0.0118793 prot_G01575 [chloroplast] + 0.0033811 prot_G01664 [chloroplast] + 0.0167511 prot_G01767 [chloroplast] + 0.014829 prot_G01779 [chloroplast] + 0.0144323 prot_P56761 [chloroplast] + 0.00342562 prot_P56779 [chloroplast] + 0.00150243 prot_P56781 [chloroplast] + 0.0025454 prot_P56782 [chloroplast] + 0.00239724 prot_P56790 [chloroplast] + 0.00163125 prot_P60129 [chloroplast] + 0.00139477 prot_P61839 [chloroplast] + 0.00161446 prot_P62095 [chloroplast] + 0.00152104 prot_P62100 [chloroplast] + 0.00138054 prot_P62109 [chloroplast] + 0.00172321 prot_P62113 [chloroplast] -> O2, oxygen [chloroplast] + 4 H+, proton [thylakoidLumen] + 2 Plastoquinol-9 [chloroplast]
   Genes: ATTanz_1_CG10110 and ATTanz_1_CG10430 and ATTanz_1_CG11260 and ATTanz_1_CG11350 and ATTanz_1_1G15490 and ATTanz_1_1G42390 and ATTanz_1_1G59910 and ATTanz_1_1G70640 and ATTanz_1_2G14190 and ATTanz_1_2G29960 and ATTanz_1_3G30260 and ATTanz_1_4G28350 and ATTanz_1_5G66040 and AtCg00070 and AtCg00080 and AtCg00220 and AtCg00270 and AtCg00300 and AtCg00550 and AtCg00560 and AtCg00570 and AtCg00580 and AtCg00690 and AtCg00700

4363. photosystem II (PSII_h_EXP_631), EC 1.10.3.9
   2 H2O, water [chloroplast] + 4 H+, proton [chloroplast] + 4 Photon [chloroplast] + 2 Plastoquinone-9 [chloroplast] + 0.00847227 prot_G00024 [chloroplast] + 0.00585607 prot_G00137 [chloroplast] + 0.00852701 prot_G00232 [chloroplast] + 0.0043989 prot_G00284 [chloroplast] + 0.00411388 prot_G00503 [chloroplast] + 0.00354605 prot_G00579 [chloroplast] + 0.00334461 prot_G00816 [chloroplast] + 0.00721216 prot_G01079 [chloroplast] + 0.0106338 prot_G01365 [chloroplast] + 0.0118793 prot_G01575 [chloroplast] + 0.0170967 prot_G01673 [chloroplast] + 0.0033811 prot_G01765 [chloroplast] + 0.014829 prot_G01779 [chloroplast] + 0.0144323 prot_P56761 [chloroplast] + 0.00342562 prot_P56779 [chloroplast] + 0.00150243 prot_P56781 [chloroplast] + 0.0025454 prot_P56782 [chloroplast] + 0.00239724 prot_P56790 [chloroplast] + 0.00163125 prot_P60129 [chloroplast] + 0.00139477 prot_P61839 [chloroplast] + 0.00161446 prot_P62095 [chloroplast] + 0.00152104 prot_P62100 [chloroplast] + 0.00138054 prot_P62109 [chloroplast] + 0.00172321 prot_P62113 [chloroplast] -> O2, oxygen [chloroplast] + 4 H+, proton [thylakoidLumen] + 2 Plastoquinol-9 [chloroplast]
   Genes: ATTanz_1_CG10110 and ATTanz_1_CG10430 and ATTanz_1_CG11250 and ATTanz_1_CG11360 and ATTanz_1_1G15490 and ATTanz_1_1G42390 and ATTanz_1_1G59910 and ATTanz_1_1G70640 and ATTanz_1_2G14190 and ATTanz_1_2G29960 and ATTanz_1_3G30260 and ATTanz_1_4G28350 and ATTanz_1_5G66040 and AtCg00070 and AtCg00080 and AtCg00220 and AtCg00270 and AtCg00300 and AtCg00550 and AtCg00560 and AtCg00570 and AtCg00580 and AtCg00690 and AtCg00700

4364. photosystem II (PSII_h_EXP_632), EC 1.10.3.9
   2 H2O, water [chloroplast] + 4 H+, proton [chloroplast] + 4 Photon [chloroplast] + 2 Plastoquinone-9 [chloroplast] + 0.00847227 prot_G00024 [chloroplast] + 0.00585607 prot_G00137 [chloroplast] + 0.00852701 prot_G00232 [chloroplast] + 0.0043989 prot_G00284 [chloroplast] + 0.00411388 prot_G00503 [chloroplast] + 0.00354605 prot_G00579 [chloroplast] + 0.00334461 prot_G00816 [chloroplast] + 0.00721216 prot_G01079 [chloroplast] + 0.0106338 prot_G01365 [chloroplast] + 0.0118793 prot_G01575 [chloroplast] + 0.0170967 prot_G01731 [chloroplast] + 0.0033811 prot_G01740 [chloroplast] + 0.014829 prot_G01779 [chloroplast] + 0.0144323 prot_P56761 [chloroplast] + 0.00342562 prot_P56779 [chloroplast] + 0.00150243 prot_P56781 [chloroplast] + 0.0025454 prot_P56782 [chloroplast] + 0.00239724 prot_P56790 [chloroplast] + 0.00163125 prot_P60129 [chloroplast] + 0.00139477 prot_P61839 [chloroplast] + 0.00161446 prot_P62095 [chloroplast] + 0.00152104 prot_P62100 [chloroplast] + 0.00138054 prot_P62109 [chloroplast] + 0.00172321 prot_P62113 [chloroplast] -> O2, oxygen [chloroplast] + 4 H+, proton [thylakoidLumen] + 2 Plastoquinol-9 [chloroplast]
   Genes: ATTanz_1_CG10110 and ATTanz_1_CG10430 and ATTanz_1_CG11160 and ATTanz_1_CG11450 and ATTanz_1_1G15490 and ATTanz_1_1G42390 and ATTanz_1_1G59910 and ATTanz_1_1G70640 and ATTanz_1_2G14190 and ATTanz_1_2G29960 and ATTanz_1_3G30260 and ATTanz_1_4G28350 and ATTanz_1_5G66040 and AtCg00070 and AtCg00080 and AtCg00220 and AtCg00270 and AtCg00300 and AtCg00550 and AtCg00560 and AtCg00570 and AtCg00580 and AtCg00690 and AtCg00700

4365. photosystem II (PSII_h_EXP_633), EC 1.10.3.9
   2 H2O, water [chloroplast] + 4 H+, proton [chloroplast] + 4 Photon [chloroplast] + 2 Plastoquinone-9 [chloroplast] + 0.00847227 prot_G00024 [chloroplast] + 0.00585607 prot_G00137 [chloroplast] + 0.00852701 prot_G00232 [chloroplast] + 0.0043989 prot_G00284 [chloroplast] + 0.00411388 prot_G00503 [chloroplast] + 0.00354605 prot_G00579 [chloroplast] + 0.00334461 prot_G00816 [chloroplast] + 0.00721216 prot_G01079 [chloroplast] + 0.0106338 prot_G01365 [chloroplast] + 0.0118793 prot_G01575 [chloroplast] + 0.0170967 prot_G01717 [chloroplast] + 0.0033811 prot_G01722 [chloroplast] + 0.014829 prot_G01779 [chloroplast] + 0.0144323 prot_P56761 [chloroplast] + 0.00342562 prot_P56779 [chloroplast] + 0.00150243 prot_P56781 [chloroplast] + 0.0025454 prot_P56782 [chloroplast] + 0.00239724 prot_P56790 [chloroplast] + 0.00163125 prot_P60129 [chloroplast] + 0.00139477 prot_P61839 [chloroplast] + 0.00161446 prot_P62095 [chloroplast] + 0.00152104 prot_P62100 [chloroplast] + 0.00138054 prot_P62109 [chloroplast] + 0.00172321 prot_P62113 [chloroplast] -> O2, oxygen [chloroplast] + 4 H+, proton [thylakoidLumen] + 2 Plastoquinol-9 [chloroplast]
   Genes: ATTanz_1_CG10110 and ATTanz_1_CG10430 and ATTanz_1_CG11150 and ATTanz_1_CG11460 and ATTanz_1_1G15490 and ATTanz_1_1G42390 and ATTanz_1_1G59910 and ATTanz_1_1G70640 and ATTanz_1_2G14190 and ATTanz_1_2G29960 and ATTanz_1_3G30260 and ATTanz_1_4G28350 and ATTanz_1_5G66040 and AtCg00070 and AtCg00080 and AtCg00220 and AtCg00270 and AtCg00300 and AtCg00550 and AtCg00560 and AtCg00570 and AtCg00580 and AtCg00690 and AtCg00700

4366. photosystem II (PSII_h_EXP_634), EC 1.10.3.9
   2 H2O, water [chloroplast] + 4 H+, proton [chloroplast] + 4 Photon [chloroplast] + 2 Plastoquinone-9 [chloroplast] + 0.00847227 prot_G00024 [chloroplast] + 0.00585607 prot_G00137 [chloroplast] + 0.00852701 prot_G00232 [chloroplast] + 0.0043989 prot_G00284 [chloroplast] + 0.00411388 prot_G00503 [chloroplast] + 0.00354605 prot_G00579 [chloroplast] + 0.00334461 prot_G00816 [chloroplast] + 0.00721216 prot_G01079 [chloroplast] + 0.0106338 prot_G01365 [chloroplast] + 0.0266649 prot_G01619 [chloroplast] + 0.0033811 prot_G01664 [chloroplast] + 0.0118793 prot_G01726 [chloroplast] + 0.0167511 prot_G01767 [chloroplast] + 0.0144323 prot_P56761 [chloroplast] + 0.00342562 prot_P56779 [chloroplast] + 0.00150243 prot_P56781 [chloroplast] + 0.0025454 prot_P56782 [chloroplast] + 0.00239724 prot_P56790 [chloroplast] + 0.00163125 prot_P60129 [chloroplast] + 0.00139477 prot_P61839 [chloroplast] + 0.00161446 prot_P62095 [chloroplast] + 0.00152104 prot_P62100 [chloroplast] + 0.00138054 prot_P62109 [chloroplast] + 0.00172321 prot_P62113 [chloroplast] -> O2, oxygen [chloroplast] + 4 H+, proton [thylakoidLumen] + 2 Plastoquinol-9 [chloroplast]
   Genes: ATTanz_1_CG10040 and ATTanz_1_CG10500 and ATTanz_1_CG11260 and ATTanz_1_CG11350 and ATTanz_1_1G15490 and ATTanz_1_1G42390 and ATTanz_1_1G59910 and ATTanz_1_1G70640 and ATTanz_1_2G14190 and ATTanz_1_2G29960 and ATTanz_1_3G30260 and ATTanz_1_4G28350 and ATTanz_1_5G66040 and AtCg00070 and AtCg00080 and AtCg00220 and AtCg00270 and AtCg00300 and AtCg00550 and AtCg00560 and AtCg00570 and AtCg00580 and AtCg00690 and AtCg00700

4367. photosystem II (PSII_h_EXP_635), EC 1.10.3.9
   2 H2O, water [chloroplast] + 4 H+, proton [chloroplast] + 4 Photon [chloroplast] + 2 Plastoquinone-9 [chloroplast] + 0.00847227 prot_G00024 [chloroplast] + 0.00585607 prot_G00137 [chloroplast] + 0.00852701 prot_G00232 [chloroplast] + 0.0043989 prot_G00284 [chloroplast] + 0.00411388 prot_G00503 [chloroplast] + 0.00354605 prot_G00579 [chloroplast] + 0.00334461 prot_G00816 [chloroplast] + 0.00721216 prot_G01079 [chloroplast] + 0.0106338 prot_G01365 [chloroplast] + 0.0266649 prot_G01619 [chloroplast] + 0.0170967 prot_G01673 [chloroplast] + 0.0118793 prot_G01726 [chloroplast] + 0.0033811 prot_G01765 [chloroplast] + 0.0144323 prot_P56761 [chloroplast] + 0.00342562 prot_P56779 [chloroplast] + 0.00150243 prot_P56781 [chloroplast] + 0.0025454 prot_P56782 [chloroplast] + 0.00239724 prot_P56790 [chloroplast] + 0.00163125 prot_P60129 [chloroplast] + 0.00139477 prot_P61839 [chloroplast] + 0.00161446 prot_P62095 [chloroplast] + 0.00152104 prot_P62100 [chloroplast] + 0.00138054 prot_P62109 [chloroplast] + 0.00172321 prot_P62113 [chloroplast] -> O2, oxygen [chloroplast] + 4 H+, proton [thylakoidLumen] + 2 Plastoquinol-9 [chloroplast]
   Genes: ATTanz_1_CG10040 and ATTanz_1_CG10500 and ATTanz_1_CG11250 and ATTanz_1_CG11360 and ATTanz_1_1G15490 and ATTanz_1_1G42390 and ATTanz_1_1G59910 and ATTanz_1_1G70640 and ATTanz_1_2G14190 and ATTanz_1_2G29960 and ATTanz_1_3G30260 and ATTanz_1_4G28350 and ATTanz_1_5G66040 and AtCg00070 and AtCg00080 and AtCg00220 and AtCg00270 and AtCg00300 and AtCg00550 and AtCg00560 and AtCg00570 and AtCg00580 and AtCg00690 and AtCg00700

4368. photosystem II (PSII_h_EXP_636), EC 1.10.3.9
   2 H2O, water [chloroplast] + 4 H+, proton [chloroplast] + 4 Photon [chloroplast] + 2 Plastoquinone-9 [chloroplast] + 0.00847227 prot_G00024 [chloroplast] + 0.00585607 prot_G00137 [chloroplast] + 0.00852701 prot_G00232 [chloroplast] + 0.0043989 prot_G00284 [chloroplast] + 0.00411388 prot_G00503 [chloroplast] + 0.00354605 prot_G00579 [chloroplast] + 0.00334461 prot_G00816 [chloroplast] + 0.00721216 prot_G01079 [chloroplast] + 0.0106338 prot_G01365 [chloroplast] + 0.0266649 prot_G01619 [chloroplast] + 0.0118793 prot_G01726 [chloroplast] + 0.0170967 prot_G01731 [chloroplast] + 0.0033811 prot_G01740 [chloroplast] + 0.0144323 prot_P56761 [chloroplast] + 0.00342562 prot_P56779 [chloroplast] + 0.00150243 prot_P56781 [chloroplast] + 0.0025454 prot_P56782 [chloroplast] + 0.00239724 prot_P56790 [chloroplast] + 0.00163125 prot_P60129 [chloroplast] + 0.00139477 prot_P61839 [chloroplast] + 0.00161446 prot_P62095 [chloroplast] + 0.00152104 prot_P62100 [chloroplast] + 0.00138054 prot_P62109 [chloroplast] + 0.00172321 prot_P62113 [chloroplast] -> O2, oxygen [chloroplast] + 4 H+, proton [thylakoidLumen] + 2 Plastoquinol-9 [chloroplast]
   Genes: ATTanz_1_CG10040 and ATTanz_1_CG10500 and ATTanz_1_CG11160 and ATTanz_1_CG11450 and ATTanz_1_1G15490 and ATTanz_1_1G42390 and ATTanz_1_1G59910 and ATTanz_1_1G70640 and ATTanz_1_2G14190 and ATTanz_1_2G29960 and ATTanz_1_3G30260 and ATTanz_1_4G28350 and ATTanz_1_5G66040 and AtCg00070 and AtCg00080 and AtCg00220 and AtCg00270 and AtCg00300 and AtCg00550 and AtCg00560 and AtCg00570 and AtCg00580 and AtCg00690 and AtCg00700

4369. photosystem II (PSII_h_EXP_637), EC 1.10.3.9
   2 H2O, water [chloroplast] + 4 H+, proton [chloroplast] + 4 Photon [chloroplast] + 2 Plastoquinone-9 [chloroplast] + 0.00847227 prot_G00024 [chloroplast] + 0.00585607 prot_G00137 [chloroplast] + 0.00852701 prot_G00232 [chloroplast] + 0.0043989 prot_G00284 [chloroplast] + 0.00411388 prot_G00503 [chloroplast] + 0.00354605 prot_G00579 [chloroplast] + 0.00334461 prot_G00816 [chloroplast] + 0.00721216 prot_G01079 [chloroplast] + 0.0106338 prot_G01365 [chloroplast] + 0.0266649 prot_G01619 [chloroplast] + 0.0170967 prot_G01717 [chloroplast] + 0.0033811 prot_G01722 [chloroplast] + 0.0118793 prot_G01726 [chloroplast] + 0.0144323 prot_P56761 [chloroplast] + 0.00342562 prot_P56779 [chloroplast] + 0.00150243 prot_P56781 [chloroplast] + 0.0025454 prot_P56782 [chloroplast] + 0.00239724 prot_P56790 [chloroplast] + 0.00163125 prot_P60129 [chloroplast] + 0.00139477 prot_P61839 [chloroplast] + 0.00161446 prot_P62095 [chloroplast] + 0.00152104 prot_P62100 [chloroplast] + 0.00138054 prot_P62109 [chloroplast] + 0.00172321 prot_P62113 [chloroplast] -> O2, oxygen [chloroplast] + 4 H+, proton [thylakoidLumen] + 2 Plastoquinol-9 [chloroplast]
   Genes: ATTanz_1_CG10040 and ATTanz_1_CG10500 and ATTanz_1_CG11150 and ATTanz_1_CG11460 and ATTanz_1_1G15490 and ATTanz_1_1G42390 and ATTanz_1_1G59910 and ATTanz_1_1G70640 and ATTanz_1_2G14190 and ATTanz_1_2G29960 and ATTanz_1_3G30260 and ATTanz_1_4G28350 and ATTanz_1_5G66040 and AtCg00070 and AtCg00080 and AtCg00220 and AtCg00270 and AtCg00300 and AtCg00550 and AtCg00560 and AtCg00570 and AtCg00580 and AtCg00690 and AtCg00700

4370. photosystem II (PSII_h_EXP_638), EC 1.10.3.9
   2 H2O, water [chloroplast] + 4 H+, proton [chloroplast] + 4 Photon [chloroplast] + 2 Plastoquinone-9 [chloroplast] + 0.00847227 prot_G00024 [chloroplast] + 0.00585607 prot_G00137 [chloroplast] + 0.00852701 prot_G00232 [chloroplast] + 0.0043989 prot_G00284 [chloroplast] + 0.00411388 prot_G00503 [chloroplast] + 0.00354605 prot_G00579 [chloroplast] + 0.00334461 prot_G00816 [chloroplast] + 0.00721216 prot_G01079 [chloroplast] + 0.0106338 prot_G01365 [chloroplast] + 0.0106965 prot_G01588 [chloroplast] + 0.0033811 prot_G01636 [chloroplast] + 0.0266649 prot_G01696 [chloroplast] + 0.0170967 prot_G01717 [chloroplast] + 0.0144323 prot_P56761 [chloroplast] + 0.00342562 prot_P56779 [chloroplast] + 0.00150243 prot_P56781 [chloroplast] + 0.0025454 prot_P56782 [chloroplast] + 0.00239724 prot_P56790 [chloroplast] + 0.00163125 prot_P60129 [chloroplast] + 0.00139477 prot_P61839 [chloroplast] + 0.00161446 prot_P62095 [chloroplast] + 0.00152104 prot_P62100 [chloroplast] + 0.00138054 prot_P62109 [chloroplast] + 0.00172321 prot_P62113 [chloroplast] -> O2, oxygen [chloroplast] + 4 H+, proton [thylakoidLumen] + 2 Plastoquinol-9 [chloroplast]
   Genes: ATTanz_1_CG10360 and ATTanz_1_CG10590 and ATTanz_1_CG11040 and ATTanz_1_CG11150 and ATTanz_1_1G15490 and ATTanz_1_1G42390 and ATTanz_1_1G59910 and ATTanz_1_1G70640 and ATTanz_1_2G14190 and ATTanz_1_2G29960 and ATTanz_1_3G30260 and ATTanz_1_4G28350 and ATTanz_1_5G66040 and AtCg00070 and AtCg00080 and AtCg00220 and AtCg00270 and AtCg00300 and AtCg00550 and AtCg00560 and AtCg00570 and AtCg00580 and AtCg00690 and AtCg00700

4371. photosystem II (PSII_h_EXP_639), EC 1.10.3.9
   2 H2O, water [chloroplast] + 4 H+, proton [chloroplast] + 4 Photon [chloroplast] + 2 Plastoquinone-9 [chloroplast] + 0.00847227 prot_G00024 [chloroplast] + 0.00585607 prot_G00137 [chloroplast] + 0.00852701 prot_G00232 [chloroplast] + 0.0043989 prot_G00284 [chloroplast] + 0.00411388 prot_G00503 [chloroplast] + 0.00354605 prot_G00579 [chloroplast] + 0.00334461 prot_G00816 [chloroplast] + 0.00721216 prot_G01079 [chloroplast] + 0.0106338 prot_G01365 [chloroplast] + 0.0106965 prot_G01588 [chloroplast] + 0.0170967 prot_G01601 [chloroplast] + 0.0266649 prot_G01696 [chloroplast] + 0.0033811 prot_G01740 [chloroplast] + 0.0144323 prot_P56761 [chloroplast] + 0.00342562 prot_P56779 [chloroplast] + 0.00150243 prot_P56781 [chloroplast] + 0.0025454 prot_P56782 [chloroplast] + 0.00239724 prot_P56790 [chloroplast] + 0.00163125 prot_P60129 [chloroplast] + 0.00139477 prot_P61839 [chloroplast] + 0.00161446 prot_P62095 [chloroplast] + 0.00152104 prot_P62100 [chloroplast] + 0.00138054 prot_P62109 [chloroplast] + 0.00172321 prot_P62113 [chloroplast] -> O2, oxygen [chloroplast] + 4 H+, proton [thylakoidLumen] + 2 Plastoquinol-9 [chloroplast]
   Genes: ATTanz_1_CG10360 and ATTanz_1_CG10590 and ATTanz_1_CG11030 and ATTanz_1_CG11160 and ATTanz_1_1G15490 and ATTanz_1_1G42390 and ATTanz_1_1G59910 and ATTanz_1_1G70640 and ATTanz_1_2G14190 and ATTanz_1_2G29960 and ATTanz_1_3G30260 and ATTanz_1_4G28350 and ATTanz_1_5G66040 and AtCg00070 and AtCg00080 and AtCg00220 and AtCg00270 and AtCg00300 and AtCg00550 and AtCg00560 and AtCg00570 and AtCg00580 and AtCg00690 and AtCg00700

4372. photosystem II (PSII_h_EXP_64), EC 1.10.3.9
   2 H2O, water [chloroplast] + 4 H+, proton [chloroplast] + 4 Photon [chloroplast] + 2 Plastoquinone-9 [chloroplast] + 0.00847227 prot_G00024 [chloroplast] + 0.00585607 prot_G00137 [chloroplast] + 0.00852701 prot_G00232 [chloroplast] + 0.0043989 prot_G00284 [chloroplast] + 0.00411388 prot_G00503 [chloroplast] + 0.00354605 prot_G00579 [chloroplast] + 0.00334461 prot_G00816 [chloroplast] + 0.00721216 prot_G01079 [chloroplast] + 0.0106338 prot_G01365 [chloroplast] + 0.0170967 prot_G01639 [chloroplast] + 0.0033811 prot_G01684 [chloroplast] + 0.0266649 prot_G01698 [chloroplast] + 0.0118793 prot_G01761 [chloroplast] + 0.0144323 prot_P56761 [chloroplast] + 0.00342562 prot_P56779 [chloroplast] + 0.00150243 prot_P56781 [chloroplast] + 0.0025454 prot_P56782 [chloroplast] + 0.00239724 prot_P56790 [chloroplast] + 0.00163125 prot_P60129 [chloroplast] + 0.00139477 prot_P61839 [chloroplast] + 0.00161446 prot_P62095 [chloroplast] + 0.00152104 prot_P62100 [chloroplast] + 0.00138054 prot_P62109 [chloroplast] + 0.00172321 prot_P62113 [chloroplast] -> O2, oxygen [chloroplast] + 4 H+, proton [thylakoidLumen] + 2 Plastoquinol-9 [chloroplast]
   Genes: ATTanz_1_CG10540 and ATTanz_1_CG10930 and ATTanz_1_CG11570 and ATTanz_1_CG12230 and ATTanz_1_1G15490 and ATTanz_1_1G42390 and ATTanz_1_1G59910 and ATTanz_1_1G70640 and ATTanz_1_2G14190 and ATTanz_1_2G29960 and ATTanz_1_3G30260 and ATTanz_1_4G28350 and ATTanz_1_5G66040 and AtCg00070 and AtCg00080 and AtCg00220 and AtCg00270 and AtCg00300 and AtCg00550 and AtCg00560 and AtCg00570 and AtCg00580 and AtCg00690 and AtCg00700

4373. photosystem II (PSII_h_EXP_640), EC 1.10.3.9
   2 H2O, water [chloroplast] + 4 H+, proton [chloroplast] + 4 Photon [chloroplast] + 2 Plastoquinone-9 [chloroplast] + 0.00847227 prot_G00024 [chloroplast] + 0.00585607 prot_G00137 [chloroplast] + 0.00852701 prot_G00232 [chloroplast] + 0.0043989 prot_G00284 [chloroplast] + 0.00411388 prot_G00503 [chloroplast] + 0.00354605 prot_G00579 [chloroplast] + 0.00334461 prot_G00816 [chloroplast] + 0.00721216 prot_G01079 [chloroplast] + 0.0106338 prot_G01365 [chloroplast] + 0.0033811 prot_G01568 [chloroplast] + 0.0106965 prot_G01588 [chloroplast] + 0.0170967 prot_G01673 [chloroplast] + 0.0266649 prot_G01696 [chloroplast] + 0.0144323 prot_P56761 [chloroplast] + 0.00342562 prot_P56779 [chloroplast] + 0.00150243 prot_P56781 [chloroplast] + 0.0025454 prot_P56782 [chloroplast] + 0.00239724 prot_P56790 [chloroplast] + 0.00163125 prot_P60129 [chloroplast] + 0.00139477 prot_P61839 [chloroplast] + 0.00161446 prot_P62095 [chloroplast] + 0.00152104 prot_P62100 [chloroplast] + 0.00138054 prot_P62109 [chloroplast] + 0.00172321 prot_P62113 [chloroplast] -> O2, oxygen [chloroplast] + 4 H+, proton [thylakoidLumen] + 2 Plastoquinol-9 [chloroplast]
   Genes: ATTanz_1_CG10360 and ATTanz_1_CG10590 and ATTanz_1_CG10940 and ATTanz_1_CG11250 and ATTanz_1_1G15490 and ATTanz_1_1G42390 and ATTanz_1_1G59910 and ATTanz_1_1G70640 and ATTanz_1_2G14190 and ATTanz_1_2G29960 and ATTanz_1_3G30260 and ATTanz_1_4G28350 and ATTanz_1_5G66040 and AtCg00070 and AtCg00080 and AtCg00220 and AtCg00270 and AtCg00300 and AtCg00550 and AtCg00560 and AtCg00570 and AtCg00580 and AtCg00690 and AtCg00700

4374. photosystem II (PSII_h_EXP_641), EC 1.10.3.9
   2 H2O, water [chloroplast] + 4 H+, proton [chloroplast] + 4 Photon [chloroplast] + 2 Plastoquinone-9 [chloroplast] + 0.00847227 prot_G00024 [chloroplast] + 0.00585607 prot_G00137 [chloroplast] + 0.00852701 prot_G00232 [chloroplast] + 0.0043989 prot_G00284 [chloroplast] + 0.00411388 prot_G00503 [chloroplast] + 0.00354605 prot_G00579 [chloroplast] + 0.00334461 prot_G00816 [chloroplast] + 0.00721216 prot_G01079 [chloroplast] + 0.0106338 prot_G01365 [chloroplast] + 0.0106965 prot_G01588 [chloroplast] + 0.0170967 prot_G01639 [chloroplast] + 0.0033811 prot_G01664 [chloroplast] + 0.0266649 prot_G01696 [chloroplast] + 0.0144323 prot_P56761 [chloroplast] + 0.00342562 prot_P56779 [chloroplast] + 0.00150243 prot_P56781 [chloroplast] + 0.0025454 prot_P56782 [chloroplast] + 0.00239724 prot_P56790 [chloroplast] + 0.00163125 prot_P60129 [chloroplast] + 0.00139477 prot_P61839 [chloroplast] + 0.00161446 prot_P62095 [chloroplast] + 0.00152104 prot_P62100 [chloroplast] + 0.00138054 prot_P62109 [chloroplast] + 0.00172321 prot_P62113 [chloroplast] -> O2, oxygen [chloroplast] + 4 H+, proton [thylakoidLumen] + 2 Plastoquinol-9 [chloroplast]
   Genes: ATTanz_1_CG10360 and ATTanz_1_CG10590 and ATTanz_1_CG10930 and ATTanz_1_CG11260 and ATTanz_1_1G15490 and ATTanz_1_1G42390 and ATTanz_1_1G59910 and ATTanz_1_1G70640 and ATTanz_1_2G14190 and ATTanz_1_2G29960 and ATTanz_1_3G30260 and ATTanz_1_4G28350 and ATTanz_1_5G66040 and AtCg00070 and AtCg00080 and AtCg00220 and AtCg00270 and AtCg00300 and AtCg00550 and AtCg00560 and AtCg00570 and AtCg00580 and AtCg00690 and AtCg00700

4375. photosystem II (PSII_h_EXP_642), EC 1.10.3.9
   2 H2O, water [chloroplast] + 4 H+, proton [chloroplast] + 4 Photon [chloroplast] + 2 Plastoquinone-9 [chloroplast] + 0.00847227 prot_G00024 [chloroplast] + 0.00585607 prot_G00137 [chloroplast] + 0.00852701 prot_G00232 [chloroplast] + 0.0043989 prot_G00284 [chloroplast] + 0.00411388 prot_G00503 [chloroplast] + 0.00354605 prot_G00579 [chloroplast] + 0.00334461 prot_G00816 [chloroplast] + 0.00721216 prot_G01079 [chloroplast] + 0.0106338 prot_G01365 [chloroplast] + 0.0162694 prot_G01576 [chloroplast] + 0.0106965 prot_G01588 [chloroplast] + 0.0266649 prot_G01696 [chloroplast] + 0.0033811 prot_G01722 [chloroplast] + 0.0144323 prot_P56761 [chloroplast] + 0.00342562 prot_P56779 [chloroplast] + 0.00150243 prot_P56781 [chloroplast] + 0.0025454 prot_P56782 [chloroplast] + 0.00239724 prot_P56790 [chloroplast] + 0.00163125 prot_P60129 [chloroplast] + 0.00139477 prot_P61839 [chloroplast] + 0.00161446 prot_P62095 [chloroplast] + 0.00152104 prot_P62100 [chloroplast] + 0.00138054 prot_P62109 [chloroplast] + 0.00172321 prot_P62113 [chloroplast] -> O2, oxygen [chloroplast] + 4 H+, proton [thylakoidLumen] + 2 Plastoquinol-9 [chloroplast]
   Genes: ATTanz_1_CG10360 and ATTanz_1_CG10590 and ATTanz_1_CG10730 and ATTanz_1_CG11460 and ATTanz_1_1G15490 and ATTanz_1_1G42390 and ATTanz_1_1G59910 and ATTanz_1_1G70640 and ATTanz_1_2G14190 and ATTanz_1_2G29960 and ATTanz_1_3G30260 and ATTanz_1_4G28350 and ATTanz_1_5G66040 and AtCg00070 and AtCg00080 and AtCg00220 and AtCg00270 and AtCg00300 and AtCg00550 and AtCg00560 and AtCg00570 and AtCg00580 and AtCg00690 and AtCg00700

4376. photosystem II (PSII_h_EXP_643), EC 1.10.3.9
   2 H2O, water [chloroplast] + 4 H+, proton [chloroplast] + 4 Photon [chloroplast] + 2 Plastoquinone-9 [chloroplast] + 0.00847227 prot_G00024 [chloroplast] + 0.00585607 prot_G00137 [chloroplast] + 0.00852701 prot_G00232 [chloroplast] + 0.0043989 prot_G00284 [chloroplast] + 0.00411388 prot_G00503 [chloroplast] + 0.00354605 prot_G00579 [chloroplast] + 0.00334461 prot_G00816 [chloroplast] + 0.00721216 prot_G01079 [chloroplast] + 0.0106338 prot_G01365 [chloroplast] + 0.0162694 prot_G01576 [chloroplast] + 0.0118793 prot_G01589 [chloroplast] + 0.0033811 prot_G01684 [chloroplast] + 0.0266649 prot_G01698 [chloroplast] + 0.0144323 prot_P56761 [chloroplast] + 0.00342562 prot_P56779 [chloroplast] + 0.00150243 prot_P56781 [chloroplast] + 0.0025454 prot_P56782 [chloroplast] + 0.00239724 prot_P56790 [chloroplast] + 0.00163125 prot_P60129 [chloroplast] + 0.00139477 prot_P61839 [chloroplast] + 0.00161446 prot_P62095 [chloroplast] + 0.00152104 prot_P62100 [chloroplast] + 0.00138054 prot_P62109 [chloroplast] + 0.00172321 prot_P62113 [chloroplast] -> O2, oxygen [chloroplast] + 4 H+, proton [thylakoidLumen] + 2 Plastoquinol-9 [chloroplast]
   Genes: ATTanz_1_CG10300 and ATTanz_1_CG10540 and ATTanz_1_CG10730 and ATTanz_1_CG11570 and ATTanz_1_1G15490 and ATTanz_1_1G42390 and ATTanz_1_1G59910 and ATTanz_1_1G70640 and ATTanz_1_2G14190 and ATTanz_1_2G29960 and ATTanz_1_3G30260 and ATTanz_1_4G28350 and ATTanz_1_5G66040 and AtCg00070 and AtCg00080 and AtCg00220 and AtCg00270 and AtCg00300 and AtCg00550 and AtCg00560 and AtCg00570 and AtCg00580 and AtCg00690 and AtCg00700

4377. photosystem II (PSII_h_EXP_644), EC 1.10.3.9
   2 H2O, water [chloroplast] + 4 H+, proton [chloroplast] + 4 Photon [chloroplast] + 2 Plastoquinone-9 [chloroplast] + 0.00847227 prot_G00024 [chloroplast] + 0.00585607 prot_G00137 [chloroplast] + 0.00852701 prot_G00232 [chloroplast] + 0.0043989 prot_G00284 [chloroplast] + 0.00411388 prot_G00503 [chloroplast] + 0.00354605 prot_G00579 [chloroplast] + 0.00334461 prot_G00816 [chloroplast] + 0.00721216 prot_G01079 [chloroplast] + 0.0106338 prot_G01365 [chloroplast] + 0.0118793 prot_G01589 [chloroplast] + 0.0170967 prot_G01673 [chloroplast] + 0.0033811 prot_G01740 [chloroplast] + 0.014829 prot_G01779 [chloroplast] + 0.0144323 prot_P56761 [chloroplast] + 0.00342562 prot_P56779 [chloroplast] + 0.00150243 prot_P56781 [chloroplast] + 0.0025454 prot_P56782 [chloroplast] + 0.00239724 prot_P56790 [chloroplast] + 0.00163125 prot_P60129 [chloroplast] + 0.00139477 prot_P61839 [chloroplast] + 0.00161446 prot_P62095 [chloroplast] + 0.00152104 prot_P62100 [chloroplast] + 0.00138054 prot_P62109 [chloroplast] + 0.00172321 prot_P62113 [chloroplast] -> O2, oxygen [chloroplast] + 4 H+, proton [thylakoidLumen] + 2 Plastoquinol-9 [chloroplast]
   Genes: ATTanz_1_CG10300 and ATTanz_1_CG10430 and ATTanz_1_CG11160 and ATTanz_1_CG11250 and ATTanz_1_1G15490 and ATTanz_1_1G42390 and ATTanz_1_1G59910 and ATTanz_1_1G70640 and ATTanz_1_2G14190 and ATTanz_1_2G29960 and ATTanz_1_3G30260 and ATTanz_1_4G28350 and ATTanz_1_5G66040 and AtCg00070 and AtCg00080 and AtCg00220 and AtCg00270 and AtCg00300 and AtCg00550 and AtCg00560 and AtCg00570 and AtCg00580 and AtCg00690 and AtCg00700

4378. photosystem II (PSII_h_EXP_645), EC 1.10.3.9
   2 H2O, water [chloroplast] + 4 H+, proton [chloroplast] + 4 Photon [chloroplast] + 2 Plastoquinone-9 [chloroplast] + 0.00847227 prot_G00024 [chloroplast] + 0.00585607 prot_G00137 [chloroplast] + 0.00852701 prot_G00232 [chloroplast] + 0.0043989 prot_G00284 [chloroplast] + 0.00411388 prot_G00503 [chloroplast] + 0.00354605 prot_G00579 [chloroplast] + 0.00334461 prot_G00816 [chloroplast] + 0.00721216 prot_G01079 [chloroplast] + 0.0106338 prot_G01365 [chloroplast] + 0.0118793 prot_G01589 [chloroplast] + 0.0033811 prot_G01664 [chloroplast] + 0.0170967 prot_G01717 [chloroplast] + 0.014829 prot_G01779 [chloroplast] + 0.0144323 prot_P56761 [chloroplast] + 0.00342562 prot_P56779 [chloroplast] + 0.00150243 prot_P56781 [chloroplast] + 0.0025454 prot_P56782 [chloroplast] + 0.00239724 prot_P56790 [chloroplast] + 0.00163125 prot_P60129 [chloroplast] + 0.00139477 prot_P61839 [chloroplast] + 0.00161446 prot_P62095 [chloroplast] + 0.00152104 prot_P62100 [chloroplast] + 0.00138054 prot_P62109 [chloroplast] + 0.00172321 prot_P62113 [chloroplast] -> O2, oxygen [chloroplast] + 4 H+, proton [thylakoidLumen] + 2 Plastoquinol-9 [chloroplast]
   Genes: ATTanz_1_CG10300 and ATTanz_1_CG10430 and ATTanz_1_CG11150 and ATTanz_1_CG11260 and ATTanz_1_1G15490 and ATTanz_1_1G42390 and ATTanz_1_1G59910 and ATTanz_1_1G70640 and ATTanz_1_2G14190 and ATTanz_1_2G29960 and ATTanz_1_3G30260 and ATTanz_1_4G28350 and ATTanz_1_5G66040 and AtCg00070 and AtCg00080 and AtCg00220 and AtCg00270 and AtCg00300 and AtCg00550 and AtCg00560 and AtCg00570 and AtCg00580 and AtCg00690 and AtCg00700

4379. photosystem II (PSII_h_EXP_646), EC 1.10.3.9
   2 H2O, water [chloroplast] + 4 H+, proton [chloroplast] + 4 Photon [chloroplast] + 2 Plastoquinone-9 [chloroplast] + 0.00847227 prot_G00024 [chloroplast] + 0.00585607 prot_G00137 [chloroplast] + 0.00852701 prot_G00232 [chloroplast] + 0.0043989 prot_G00284 [chloroplast] + 0.00411388 prot_G00503 [chloroplast] + 0.00354605 prot_G00579 [chloroplast] + 0.00334461 prot_G00816 [chloroplast] + 0.00721216 prot_G01079 [chloroplast] + 0.0106338 prot_G01365 [chloroplast] + 0.0170967 prot_G01673 [chloroplast] + 0.0266649 prot_G01698 [chloroplast] + 0.0118793 prot_G01706 [chloroplast] + 0.0033811 prot_G01740 [chloroplast] + 0.0144323 prot_P56761 [chloroplast] + 0.00342562 prot_P56779 [chloroplast] + 0.00150243 prot_P56781 [chloroplast] + 0.0025454 prot_P56782 [chloroplast] + 0.00239724 prot_P56790 [chloroplast] + 0.00163125 prot_P60129 [chloroplast] + 0.00139477 prot_P61839 [chloroplast] + 0.00161446 prot_P62095 [chloroplast] + 0.00152104 prot_P62100 [chloroplast] + 0.00138054 prot_P62109 [chloroplast] + 0.00172321 prot_P62113 [chloroplast] -> O2, oxygen [chloroplast] + 4 H+, proton [thylakoidLumen] + 2 Plastoquinol-9 [chloroplast]
   Genes: ATTanz_1_CG10190 and ATTanz_1_CG10540 and ATTanz_1_CG11160 and ATTanz_1_CG11250 and ATTanz_1_1G15490 and ATTanz_1_1G42390 and ATTanz_1_1G59910 and ATTanz_1_1G70640 and ATTanz_1_2G14190 and ATTanz_1_2G29960 and ATTanz_1_3G30260 and ATTanz_1_4G28350 and ATTanz_1_5G66040 and AtCg00070 and AtCg00080 and AtCg00220 and AtCg00270 and AtCg00300 and AtCg00550 and AtCg00560 and AtCg00570 and AtCg00580 and AtCg00690 and AtCg00700

4380. photosystem II (PSII_h_EXP_647), EC 1.10.3.9
   2 H2O, water [chloroplast] + 4 H+, proton [chloroplast] + 4 Photon [chloroplast] + 2 Plastoquinone-9 [chloroplast] + 0.00847227 prot_G00024 [chloroplast] + 0.00585607 prot_G00137 [chloroplast] + 0.00852701 prot_G00232 [chloroplast] + 0.0043989 prot_G00284 [chloroplast] + 0.00411388 prot_G00503 [chloroplast] + 0.00354605 prot_G00579 [chloroplast] + 0.00334461 prot_G00816 [chloroplast] + 0.00721216 prot_G01079 [chloroplast] + 0.0106338 prot_G01365 [chloroplast] + 0.0033811 prot_G01664 [chloroplast] + 0.0266649 prot_G01698 [chloroplast] + 0.0118793 prot_G01706 [chloroplast] + 0.0170967 prot_G01717 [chloroplast] + 0.0144323 prot_P56761 [chloroplast] + 0.00342562 prot_P56779 [chloroplast] + 0.00150243 prot_P56781 [chloroplast] + 0.0025454 prot_P56782 [chloroplast] + 0.00239724 prot_P56790 [chloroplast] + 0.00163125 prot_P60129 [chloroplast] + 0.00139477 prot_P61839 [chloroplast] + 0.00161446 prot_P62095 [chloroplast] + 0.00152104 prot_P62100 [chloroplast] + 0.00138054 prot_P62109 [chloroplast] + 0.00172321 prot_P62113 [chloroplast] -> O2, oxygen [chloroplast] + 4 H+, proton [thylakoidLumen] + 2 Plastoquinol-9 [chloroplast]
   Genes: ATTanz_1_CG10190 and ATTanz_1_CG10540 and ATTanz_1_CG11150 and ATTanz_1_CG11260 and ATTanz_1_1G15490 and ATTanz_1_1G42390 and ATTanz_1_1G59910 and ATTanz_1_1G70640 and ATTanz_1_2G14190 and ATTanz_1_2G29960 and ATTanz_1_3G30260 and ATTanz_1_4G28350 and ATTanz_1_5G66040 and AtCg00070 and AtCg00080 and AtCg00220 and AtCg00270 and AtCg00300 and AtCg00550 and AtCg00560 and AtCg00570 and AtCg00580 and AtCg00690 and AtCg00700